PlantCoreMetabolism v2.0.0 (corihart/Thesis_code): formylTHFbiosynthesisII
Organism: an organism or community that the file does not name
12 reactions.

reaction | equation | compartment | EC | gene rule | PMID
HOMOCYSMETB12-RXN:5-methyltetrahydrofolate--homocysteine S-methyltransferase | 5-METHYL-THF + HOMO-CYS -> L-Methionine + Tetrahydrofolate | plastid | 2.1.1.13 | - | -
FORMATETHFLIG-RXN:Formate--tetrahydrofolate ligase | 0.1 aATP [plastid] + Tetrahydrofolate [plastid] + 0.9 ATP [plastid] + Formate [plastid] + 0.4 H+ [plastid] -> 10-FORMYL-THF [plastid] + 0.2 aADP [plastid] + 0.7 Pi [cytoplasm] + 0.3 aPi [cytoplasm] + 0.8 ADP [plastid] | several | 6.3.4.3 | - | -
GLYOHMETRANS-RXN:NIL | Tetrahydrofolate + L-Serine <-> Glycine + H2O + METHYLENE-THF | plastid | 2.1.2.1 | - | -
HOMOCYSMETB12-RXN:5-methyltetrahydrofolate--homocysteine S-methyltransferase | 5-METHYL-THF + HOMO-CYS -> Tetrahydrofolate + L-Methionine | cytoplasm | 2.1.1.13 | - | -
GLYOHMETRANS-RXN:NIL | L-Serine + Tetrahydrofolate <-> Glycine + H2O + METHYLENE-THF | cytoplasm | 2.1.2.1 | - | -
1.5.1.20-RXN:Methylenetetrahydrofolate reductase (NADPH) | NADH + H+ + METHYLENE-THF -> 5-METHYL-THF + NAD | cytoplasm | 1.5.1.20 | - | -
METHYLENETHFDEHYDROG-NADP-RXN:Methylenetetrahydrofolate dehydrogenase (NADP+) | NADP + METHYLENE-THF -> 5-10-METHENYL-THF + NADPH | cytoplasm | 1.5.1.5 | - | -
METHENYLTHFCYCLOHYDRO-RXN:Methenyltetrahydrofolate cyclohydrolase | 5-10-METHENYL-THF + H2O -> 10-FORMYL-THF + H+ | cytoplasm | 3.5.4.9 | - | -
DIHYDROFOLATEREDUCT-RXN:Dihydrofolate reductase | H+ + Dihydrofolate + NADPH -> Tetrahydrofolate + NADP | mitochondrion | 1.5.1.3 | - | -
GLYOHMETRANS-RXN:NIL | L-Serine + Tetrahydrofolate <-> H2O + METHYLENE-THF + Glycine | mitochondrion | 2.1.2.1 | - | -
GCVMULTI-RXN:NIL | Glycine + NAD + Tetrahydrofolate -> CARBON-DIOXIDE + METHYLENE-THF + NADH + NH3 | mitochondrion | - | - | -
THYMIDYLATESYN-RXN:Thymidylate synthase | METHYLENE-THF + dUMP -> dTMP + Dihydrofolate | mitochondrion | 2.1.1.45 | - | -